ModelinRefCondition_mgdg181_9_c (bgoli/cbmpy-dev): Folate Metabolism
Organism: an organism or community that the file does not name
12 reactions.
The model file names no subsystems; reactions are grouped by the subsystem or pathway that their identifiers have in BiGG, VMH, KEGG or MetaCyc, so a group may be only a fragment of its pathway.

1. 2-amino-4-hydroxy-6-hydroxymethyldihydropteridine diphosphokinase
   ATP + 2-Amino-4-hydroxy-6-hydroxymethyl-7,8-dihydropteridine => H+ + AMP + 2-Amino-4-hydroxy-6-hydroxymethyl-7,8-dihydropteridine diphosphate  (cytosol)

2. dihydropteroate synthase, EC 2.5.1.15
   2-Amino-4-hydroxy-6-hydroxymethyl-7,8-dihydropteridine diphosphate + 4-Aminobenzoate => Diphosphate + Dihydropteroate  (cytosol)

3. aminomethyltransferase
   H+ + 5-Formyltetrahydrofolate <=> H2O + 5,10-Methenyltetrahydrofolate  (cytosol)

4. methenyltetrahydrofolate cyclohydrolase, EC 1.5.1.15, 3.5.4.9
   H2O + 5,10-Methenyltetrahydrofolate <=> H+ + 10-Formyltetrahydrofolate  (cytosol)

5. formyltetrahydrofolate deformylase, EC 3.5.1.10
   H2O + 10-Formyltetrahydrofolate => H+ + 5,6,7,8-Tetrahydrofolate + Formate  (cytosol)

6. formate-tetrahydrofolate ligase, EC 6.3.4.3
   ATP + 5,6,7,8-Tetrahydrofolate + Formate => ADP + Phosphate + 10-Formyltetrahydrofolate  (cytosol)

7. Glycine Cleavage System, EC 1.4.4.2, 1.8.1.4, 2.1.2.10
   NAD+ + 5,6,7,8-Tetrahydrofolate + Glycine => NADH + CO2 + Ammonium + 5,10-Methylenetetrahydrofolate  (cytosol)

8. 5,10-methylenetetrahydrofolate reductase (NADH), EC 1.5.1.20
   2 H+ + NADH + 5,10-Methylenetetrahydrofolate => NAD+ + 5-Methyltetrahydrofolate  (cytosol)

9. methylenetetrahydrofolate dehydrogenase (NADP), EC 1.5.1.5
   NADP+ + 5,10-Methylenetetrahydrofolate => NADPH + 5,10-Methenyltetrahydrofolate  (cytosol)

10. methylenetetrahydrofolate dehydrogenase (NAD), EC 1.5.1.15
   NAD+ + 5,10-Methylenetetrahydrofolate => NADH + 5,10-Methenyltetrahydrofolate  (cytosol)

11. Tetrahydrofolate_L-glutamate gamma-ligase (ADP-forming), EC 6.3.2.17
   ATP + L-Glutamate + 5,6,7,8-Tetrahydrofolate <=> ADP + H+ + Phosphate + Tetrahydrofolyl-[Glu](2)  (cytosol)

12. Glycolaldehyde dehydrogenase, EC 1.2.1.21
   NAD+ + H2O + Glycolaldehyde => 2 H+ + NADH + Glycolate  (cytosol)